Nucleotide salvage pathway in Bacteroides thetaiotaomicron
Subsystem of Bacteroides_thetaiotaomicron_VPI_5482&Escherichia_coli_str_K_12_substr_MG1655 (Aruldoss-Immanuel/Community_model), a genome-scale metabolic model of Bacteroides thetaiotaomicron. It holds 8 reactions and 7 genes.

- Adenine + 5-Phospho-alpha-D-ribose 1-diphosphate -> AMP + Diphosphate in the c org1. Adenine Phosphoribosyltransferase, encoded by 6666666.58896.peg.3494_org1.
- Guanine + 5-Phospho-alpha-D-ribose 1-diphosphate -> GMP + Diphosphate in the c org1. Guanine Phosphoribosyltransferase, encoded by 6666666.58896.peg.4675_org1.
- Hypoxanthine + 5-Phospho-alpha-D-ribose 1-diphosphate -> IMP + Diphosphate in the c org1. Hypoxanthine Phosphoribosyltransferase (Hypoxanthine), encoded by 6666666.58896.peg.4675_org1.
- 5-Phospho-alpha-D-ribose 1-diphosphate + uracil -> Diphosphate + UMP in the c org1. uracil phosphoribosyltransferase, encoded by 6666666.58896.peg.2982_org1.
- Adenine + 5-Phospho-alpha-D-ribose 1-diphosphate -> AMP + Diphosphate in the c org2. Adenine Phosphoribosyltransferase, encoded by 511145.12.peg.489_org2.
- Guanine + 5-Phospho-alpha-D-ribose 1-diphosphate -> GMP + Diphosphate in the c org2. Guanine Phosphoribosyltransferase, encoded by 511145.12.peg.128_org2 or 511145.12.peg.240_org2.
- Hypoxanthine + 5-Phospho-alpha-D-ribose 1-diphosphate -> IMP + Diphosphate in the c org2. Hypoxanthine Phosphoribosyltransferase (Hypoxanthine), encoded by 511145.12.peg.128_org2.
- 5-Phospho-alpha-D-ribose 1-diphosphate + uracil -> Diphosphate + UMP in the c org2. uracil phosphoribosyltransferase, encoded by 511145.12.peg.2594_org2.